Cardiolipin Biosynthesis CL(14:0/i-17:0/i-24:0/i-24:0) (SMP0203979)

Organism: Homo sapiens
Category: Metabolite Pathway / Metabolic

Description:
Cardiolipin (CL) is an important component of the inner mitochondrial membrane where it constitutes about 20% of the total lipid composition. It is essential for the optimal function of numerous enzymes that are involved in mitochondrial energy metabolism (Wikipedia). Cardiolipin biosynthesis occurs mainly in the mitochondria, but there also exists an alternative synthesis route for CDP-diacylglycerol that takes place in the endoplasmic reticulum. This second route may supplement this pathway. All membrane-localized enzymes are coloured dark green in the image. First, dihydroxyacetone phosphate (or glycerone phosphate) from glycolysis is used by the cytosolic enzyme glycerol-3-phosphate dehydrogenase [NAD(+)] to synthesize sn-glycerol 3-phosphate. Second, the mitochondrial outer membrane enzyme glycerol-3-phosphate acyltransferase esterifies an acyl-group to the sn-1 position of sn-glycerol 3-phosphate to form 1-acyl-sn-glycerol 3-phosphate (lysophosphatidic acid or LPA). Third, the enzyme 1-acyl-sn-glycerol-3-phosphate acyltransferase converts LPA into phosphatidic acid (PA or 1,2-diacyl-sn-glycerol 3-phosphate) by esterifying an acyl-group to the sn-2 position of the glycerol backbone. PA is then transferred to the inner mitochondrial membrane to continue cardiolipin synthesis. Fourth, magnesium-dependent phosphatidate cytidylyltransferase catalyzes the conversion of PA into CDP-diacylglycerol. Fifth, CDP-diacylglycerol--glycerol-3-phosphate 3-phosphatidyltransferase synthesizes phosphatidylglycerophosphate (PGP). Sixth, phosphatidylglycerophosphatase and protein-tyrosine phosphatase dephosphorylates PGP to form phosphatidylglycerol (PG). Last, cardiolipin synthase catalyzes the synthesis of cardiolipin by transferring a phosphatidyl group from a second CDP-diacylglycerol to PG. It requires a divalent metal cation cofactor.

Reactions among these elements:
1. Dihydroxyacetone phosphate + NADH => Glycerol 3-phosphate + NAD; catalyst: Glycerol-3-phosphate dehydrogenase [NAD(+)], cytoplasmic (GPD1)
2. Tetradecanoyl-CoA  + Glycerol 3-phosphate => Coenzyme A + LysoPA(14:0/0:0); catalyst: Glycerol-3-phosphate acyltransferase (GPAM), glycerol-3-phosphate acyltransferase

Proteins:
Glycerol-3-phosphate dehydrogenase [NAD(+)], cytoplasmic (GPD1, P21695); 1-Acyl-sn-glycerol-3-phosphate acyltransferase epsilon (AGPAT5, Q9NUQ2); Phosphatidate cytidylyltransferase 2 (CDS2, O95674); CDP-diacylglycerol--glycerol-3-phosphate 3-phosphatidyltransferase, mitochondrial (PGS1, Q32NB8); Phosphatidylglycerophosphatase and protein-tyrosine phosphatase 1 (PTPMT1, Q8WUK0); Cardiolipin synthase (CRLS1, Q9UJA2); Glycerol-3-phosphate acyltransferase

Genes in the diagram:
GPAM

Metabolites:
CDP-DG(i-24:0/i-24:0); Coenzyme A; Cytidine monophosphate; Cytidine triphosphate; Dihydroxyacetone phosphate; Glycerol 3-phosphate; Hydrogen Ion; Isoheptadecanoyl-CoA; LysoPA(14:0/0:0); NAD; NADH; PA(14:0/i-17:0); PG(16:0/16:0); Phosphate; Pyrophosphate; Tetradecanoyl-CoA ; Water

References:
PMID 16678169, PMID 21173190, PMID 22409430, PMID 16460752, PMID 24549054, PMID 7772607, PMID 14702039, PMID 17974005